Cofactor and Prosthetic Group Biosynthesis in Clostridium acetobutylicum ATCC 824
Subsystem of EMBL GEMs Clostridium acetobutylicum ATCC 824, a genome-scale metabolic model of Clostridium acetobutylicum ATCC 824. It holds 85 reactions and 74 genes.
The model file names no subsystems; reactions are grouped by the subsystem or pathway that their identifiers have in BiGG, VMH, KEGG or MetaCyc, so a group may be only a fragment of its pathway.

1. Acyl-carrier protein synthase, EC 2.7.8.7
   Apoprotein + Coenzyme A → Acyl carrier protein + H+ + Adenosine 3',5'-bisphosphate  (cytosol)
   Genes: NP_347129.1 or NP_347957.1

2. 4-aminobenzoate synthase, EC 4.1.3.38
   4-amino-4-deoxychorismate → 4-Aminobenzoate + H+ + Pyruvate  (cytosol)
   Genes: NP_348311.1

3. 1-deoxy-D-xylulose 5-phosphate synthase, EC 2.2.1.7
   Glyceraldehyde 3-phosphate + H+ + Pyruvate → CO2 + 1-deoxy-D-xylulose 5-phosphate  (cytosol)
   Genes: NP_149269.1 or NP_348696.1

4. 1-deoxy-D-xylulose reductoisomerase, EC 1.1.1.267
   1-deoxy-D-xylulose 5-phosphate + H+ + Nicotinamide adenine dinucleotide phosphate - reduced → 2-C-methyl-D-erythritol 4-phosphate + Nicotinamide adenine dinucleotide phosphate  (cytosol)
   Genes: NP_348420.1

5. 2-C-methyl-D-erythritol 4-phosphate cytidylyltransferase, EC 2.7.7.60
   2-C-methyl-D-erythritol 4-phosphate + CTP + H+ → 4-(cytidine 5'-diphospho)-2-C-methyl-D-erythritol + Diphosphate  (cytosol)
   Genes: NP_349781.1

6. 4-(cytidine 5'-diphospho)-2-C-methyl-D-erythritol kinase, EC 2.7.1.148
   4-(cytidine 5'-diphospho)-2-C-methyl-D-erythritol + ATP → 2-phospho-4-(cytidine 5'-diphospho)-2-C-methyl-D-erythritol + ADP + H+  (cytosol)
   Genes: NP_349504.1

7. 2-C-methyl-D-erythritol 2,4-cyclodiphosphate synthase, EC 4.6.1.12
   2-phospho-4-(cytidine 5'-diphospho)-2-C-methyl-D-erythritol → 2-C-methyl-D-erythritol 2,4-cyclodiphosphate + CMP  (cytosol)
   Genes: NP_347074.1

8. 2C-methyl-D-erythritol 2,4 cyclodiphosphate dehydratase
   2-C-methyl-D-erythritol 2,4-cyclodiphosphate + Nicotinamide adenine dinucleotide - reduced → 1-hydroxy-2-methyl-2-(E)-butenyl 4-diphosphate + H2O + Nicotinamide adenine dinucleotide  (cytosol)
   Genes: NP_348422.1 or NP_349324.1

9. 1-hydroxy-2-methyl-2-(E)-butenyl 4-diphosphate reductase (dmpp), EC 1.17.1.2
   H+ + 1-hydroxy-2-methyl-2-(E)-butenyl 4-diphosphate + Nicotinamide adenine dinucleotide - reduced → Dimethylallyl diphosphate + H2O + Nicotinamide adenine dinucleotide  (cytosol)
   Genes: NP_348471.1

10. Dimethylallyltranstransferase, EC 2.5.1.1
   Dimethylallyl diphosphate + Isopentenyl diphosphate → Geranyl diphosphate + Diphosphate  (cytosol)
   Genes: NP_348699.1

11. Geranyltranstransferase, EC 2.5.1.10
   Geranyl diphosphate + Isopentenyl diphosphate → Farnesyl diphosphate + Diphosphate  (cytosol)
   Genes: NP_348699.1

12. Octaprenyl pyrophosphate synthase, EC 2.5.1.90
   Farnesyl diphosphate + 5 Isopentenyl diphosphate → All-trans-Octaprenyl diphosphate + 5 Diphosphate  (cytosol)

13. 1,4-dihydroxy-2-naphthoate octaprenyltransferase, EC 2.5.1.74
   1,4-Dihydroxy-2-naphthoate + H+ + All-trans-Octaprenyl diphosphate → 2-Demethylmenaquinol 8 + CO2 + Diphosphate  (cytosol)

14. S-adenosylmethione:2-demthylmenaquinole methyltransferase (menaquinone 8), EC 2.1.1.163
   2-Demethylmenaquinol 8 + S-Adenosyl-L-methionine → S-Adenosyl-L-homocysteine + H+ + Menaquinol 8  (cytosol)
   Genes: NP_347565.1

15. Undecaprenyl diphosphate synthase, EC 2.5.1, 2.5.1.31, 2.5.1.
   Farnesyl diphosphate + 8 Isopentenyl diphosphate → 8 Diphosphate + Undecaprenyl diphosphate  (cytosol)
   Genes: NP_348060.1 or NP_348416.1

16. 1-hydroxy-2-methyl-2-(E)-butenyl 4-diphosphate reductase (ipdp), EC 1.17.1.2
   H+ + 1-hydroxy-2-methyl-2-(E)-butenyl 4-diphosphate + Nicotinamide adenine dinucleotide - reduced → H2O + Isopentenyl diphosphate + Nicotinamide adenine dinucleotide  (cytosol)
   Genes: NP_348471.1

17. Thiazole phosphate synthesis
   ATP + L-Cysteine + 1-deoxy-D-xylulose 5-phosphate + L-Tyrosine → 4-Methyl-5-(2-phosphoethyl)-thiazole + L-Alanine + AMP + CO2 + H+ + H2O + Diphosphate + 4-Hydroxy-benzyl alcohol  (cytosol)
   Genes: NP_347984.1 or NP_349524.1 or (NP_347544.1 and NP_349573.1)

18. Thiamine-phosphate diphosphorylase, EC 2.5.1.3
   2-Methyl-4-amino-5-hydroxymethylpyrimidine diphosphate + 4-Methyl-5-(2-phosphoethyl)-thiazole + H+ → Diphosphate + Thiamin monophosphate  (cytosol)
   Genes: NP_347135.1 or NP_349522.1 or NP_349695.1

19. Thiamine-phosphate kinase, EC 2.7.4.16
   ATP + Thiamin monophosphate → ADP + Thiamine diphosphate  (cytosol)

20. Alanine transaminase
   L-Alanine + Pyridoxal 5'-phosphate → Pyridoxamine 5'-phosphate + Pyruvate  (cytosol)

21. Pyridoxamine 5'-phosphate oxidase, EC 1.4.3.5
   H2O + O2 + Pyridoxamine 5'-phosphate → Hydrogen peroxide + Ammonium + Pyridoxal 5'-phosphate  (cytosol)
   Genes: NP_347130.1

22. 4-amino-2-methyl-5-phosphomethylpyrimidine synthetase
   5-amino-1-(5-phospho-D-ribosyl)imidazole + H2O + Nicotinamide adenine dinucleotide → 4-Amino-2-methyl-5-phosphomethylpyrimidine + 2 Formate + 3 H+ + Nicotinamide adenine dinucleotide - reduced  (cytosol)
   Genes: NP_349615.1

23. Phosphomethylpyrimidine kinase, EC 2.7.4.7
   4-Amino-2-methyl-5-phosphomethylpyrimidine + ATP → 2-Methyl-4-amino-5-hydroxymethylpyrimidine diphosphate + ADP  (cytosol)
   Genes: NP_348249.1 or NP_349695.1

24. 2-Methyl-4-amino-5-hydroxymethylpyrimidine diphosphatase
   2-Methyl-4-amino-5-hydroxymethylpyrimidine diphosphate + H2O → 4-Amino-2-methyl-5-phosphomethylpyrimidine + H+ + Phosphate  (cytosol)
   Genes: NP_347266.1

25. Aspartate 1-decarboxylase, EC 4.1.1.15
   L-Aspartate + H+ → Beta-Alanine + CO2  (cytosol)
   Genes: NP_349518.1

26. Pantothenate synthase, EC 6.3.2.1
   Beta-Alanine + ATP + (R)-Pantoate → AMP + H+ + (R)-Pantothenate + Diphosphate  (cytosol)
   Genes: NP_349517.1

27. Pantothenate kinase, EC 2.7.1.33
   ATP + (R)-Pantothenate → D-4'-Phosphopantothenate + ADP + H+  (cytosol)
   Genes: NP_349796.1

28. Phosphopantothenate-cysteine ligase, EC 6.3.2.5
   D-4'-Phosphopantothenate + CTP + L-Cysteine → N-((R)-4-Phosphopantothenoyl)-L-cysteine + CMP + H+ + Diphosphate  (cytosol)
   Genes: NP_348346.1

29. Phosphopantothenoylcysteine decarboxylase, EC 4.1.1.36
   N-((R)-4-Phosphopantothenoyl)-L-cysteine + H+ → CO2 + Pantetheine 4'-phosphate  (cytosol)
   Genes: NP_348346.1

30. Pantetheine-phosphate adenylyltransferase, EC 2.7.7.3
   ATP + H+ + Pantetheine 4'-phosphate → Dephospho-CoA + Diphosphate  (cytosol)
   Genes: NP_348364.1

31. Dephospho-CoA kinase, EC 2.7.1.24
   ATP + Dephospho-CoA → ADP + Coenzyme A + H+  (cytosol)
   Genes: NP_347733.1

32. L-aspartate oxidase, EC 1.5.99
   L-Aspartate + Fumarate → H+ + Iminoaspartate + Succinate  (cytosol)

33. Quinolinate synthase, EC 2.5.1.72
   Dihydroxyacetone phosphate + Iminoaspartate → 2 H2O + Phosphate + Quinolinate  (cytosol)
   Genes: NP_347661.1

34. Nicotinate-nucleotide diphosphorylase (carboxylating), EC 2.4.2.19
   2 H+ + 5-Phospho-alpha-D-ribose 1-diphosphate + Quinolinate → CO2 + Nicotinate D-ribonucleotide + Diphosphate  (cytosol)
   Genes: NP_347659.1

35. Biotin synthase, EC 2.8.1.6
   Dethiobiotin + 2 Sulfur ⇌ Biotin + Hydrogen sulfide  (cytosol)
   Genes: NP_348258.1

36. Biotin synthase, EC 2.8.1.6
   S-Adenosyl-L-methionine + Dethiobiotin + Sulfur → Biotin + 5'-Deoxyadenosine + H+ + L-Methionine  (cytosol)
   Genes: NP_346852.1

37. 5'-deoxyadenosine nuclosidase
   5'-Deoxyadenosine + H2O → 5'-deoxyribose + Adenine  (cytosol)

38. 3,4-Dihydroxy-2-butanone-4-phosphate synthase, EC 4.1.99.12
   D-Ribulose 5-phosphate → 3,4-dihydroxy-2-butanone 4-phosphate + Formate + H+  (cytosol)
   Genes: NP_347230.1

39. Riboflavin synthase, EC 2.5.1.78
   4-(1-D-Ribitylamino)-5-aminouracil + 3,4-dihydroxy-2-butanone 4-phosphate → 6,7-Dimethyl-8-(1-D-ribityl)lumazine + 2 H2O + Phosphate  (cytosol)
   Genes: NP_347231.1

40. Riboflavin synthase, EC 2.5.1.9
   2 6,7-Dimethyl-8-(1-D-ribityl)lumazine → 4-(1-D-Ribitylamino)-5-aminouracil + Riboflavin  (cytosol)

41. Riboflavin kinase, EC 2.7.1.26
   ATP + Riboflavin → ADP + FMN + H+  (cytosol)
   Genes: NP_346797.1 or NP_348431.1

42. FMN adenylyltransferase, EC 2.7.7.2
   ATP + FMN + H+ → Flavin adenine dinucleotide oxidized + Diphosphate  (cytosol)
   Genes: NP_348431.1

43. FMN reductase, EC 1.5.1.42
   FMN + H+ + Nicotinamide adenine dinucleotide - reduced → Reduced FMN + Nicotinamide adenine dinucleotide  (cytosol)
   Genes: NP_347680.1

44. Dihydrofolate synthase, EC 6.3.2.17
   ATP + Dihydropteroate + L-Glutamate → ADP + 7,8-Dihydrofolate + H+ + Phosphate  (cytosol)
   Genes: NP_349013.1

45. Dihydrofolate reductase, EC 1.5.1.3
   7,8-Dihydrofolate + H+ + Nicotinamide adenine dinucleotide phosphate - reduced ⇌ Nicotinamide adenine dinucleotide phosphate + 5,6,7,8-Tetrahydrofolate  (cytosol)
   Genes: NP_348123.1 or NP_349605.1

46. 1,4-dihydroxy-2-napthoyl-CoA synthase
   H+ + O-Succinylbenzoyl-CoA → 1,4-dihydroxy-2-napthoyl-CoA + H2O  (cytosol)

47. 1,4-dihydroxy-2-napthoyl-CoA thioesterase
   1,4-dihydroxy-2-napthoyl-CoA + H2O → Coenzyme A + 1,4-Dihydroxy-2-naphthoate + H+  (cytosol)
   Genes: NP_346912.1

48. Gamma-glutamylcysteine synthetase, EC 6.3.2.2
   ATP + L-Cysteine + L-Glutamate → ADP + Gamma-L-Glutamyl-L-cysteine + H+ + Phosphate  (cytosol)
   Genes: NP_348166.1

49. Glutathione synthetase, EC 6.3.2.3
   ATP + Gamma-L-Glutamyl-L-cysteine + Glycine → ADP + Reduced glutathione + H+ + Phosphate  (cytosol)

50. Glutathione oxidoreductase, EC 1.8.1.7
   Oxidized glutathione + H+ + Nicotinamide adenine dinucleotide phosphate - reduced ⇌ 2 Reduced glutathione + Nicotinamide adenine dinucleotide phosphate  (cytosol)

51. GTP cyclohydrolase I, EC 3.5.4.16
   GTP + H2O → 2-Amino-4-hydroxy-6-(erythro-1,2,3-trihydroxypropyl)dihydropteridine triphosphate + Formate + H+  (cytosol)
   Genes: NP_350209.1

52. Dihydroneopterin triphosphate pyrophosphatase, EC 3.6.1.67
   2-Amino-4-hydroxy-6-(erythro-1,2,3-trihydroxypropyl)dihydropteridine triphosphate + H2O → Dihydroneopterin monophosphate + H+ + Diphosphate  (cytosol)
   Genes: NP_349294.1

53. Dihydroneopterin monophosphate dephosphorylase, EC 3.6.1.-
   Dihydroneopterin monophosphate + H2O → Dihydroneopterin + Phosphate  (cytosol)
   Genes: NP_349294.1

54. GTP cyclohydrolase II (25drapp), EC 3.5.4.25
   GTP + 3 H2O → 2,5-Diamino-6-(ribosylamino)-4-(3H)-pyrimidinone 5'-phosphate + Formate + 2 H+ + Diphosphate  (cytosol)
   Genes: NP_347230.1

55. Diaminohydroxyphosphoribosylaminopryrimidine deaminase (25drapp), EC 3.5.4.26
   2,5-Diamino-6-(ribosylamino)-4-(3H)-pyrimidinone 5'-phosphate + H+ + H2O → 5-Amino-6-(5'-phosphoribosylamino)uracil + Ammonium  (cytosol)

56. 5-amino-6-(5-phosphoribosylamino)uracil reductase, EC 1.1.1.193
   5-Amino-6-(5'-phosphoribosylamino)uracil + H+ + Nicotinamide adenine dinucleotide phosphate - reduced → 5-Amino-6-(5'-phosphoribitylamino)uracil + Nicotinamide adenine dinucleotide phosphate  (cytosol)
   Genes: NP_347228.1

57. Pyrimidine phosphatase, EC 3.1.3.-
   5-Amino-6-(5'-phosphoribitylamino)uracil + H2O → 4-(1-D-Ribitylamino)-5-aminouracil + Phosphate  (cytosol)

58. GTP diphosphokinase, EC 2.7.6.5
   ATP + GTP → AMP + Guanosine 3'-diphosphate 5'-triphosphate + H+  (cytosol)
   Genes: NP_347279.1 or NP_348891.1

59. Guanosine 3'-diphosphate 5'-triphosphate 3'-diphosphatase, EC 3.1.7.2
   Guanosine 3'-diphosphate 5'-triphosphate + H2O → GTP + Diphosphate  (cytosol)

60. Hydroxymethylpyrimidine kinase (ATP), EC 2.7.1.49
   4-Amino-5-hydroxymethyl-2-methylpyrimidine + ATP → 4-Amino-2-methyl-5-phosphomethylpyrimidine + ADP + H+  (cytosol)
   Genes: NP_348249.1 or NP_349695.1

61. 3-methyl-2-oxobutanoate hydroxymethyltransferase, EC 2.1.2.11
   3-Methyl-2-oxobutanoate + H2O + 5,10-Methylenetetrahydrofolate → 2-Dehydropantoate + 5,6,7,8-Tetrahydrofolate  (cytosol)
   Genes: NP_349516.1

62. 2-dehydropantoate 2-reductase, EC 1.1.1.169
   2-Dehydropantoate + H+ + Nicotinamide adenine dinucleotide phosphate - reduced → Nicotinamide adenine dinucleotide phosphate + (R)-Pantoate  (cytosol)
   Genes: NP_348232.1 or NP_349539.1

63. NAD diphosphatase, EC 3.6.1.9
   H2O + Nicotinamide adenine dinucleotide → AMP + 2 H+ + NMN  (cytosol)
   Genes: NP_349280.1 or NP_349986.1

64. Nicotinamide-nucleotide adenylyltransferase, EC 2.7.7.18
   ATP + H+ + NMN → Nicotinamide adenine dinucleotide + Diphosphate  (cytosol)
   Genes: NP_348406.1

65. NAD kinase, EC 2.7.1.23
   ATP + Nicotinamide adenine dinucleotide → ADP + H+ + Nicotinamide adenine dinucleotide phosphate  (cytosol)
   Genes: NP_348694.1

66. NAD nucleosidase, EC 3.5.1.-
   H2O + Nicotinamide adenine dinucleotide → ADPribose + H+ + Nicotinamide  (cytosol)

67. Nicotinamidase, EC 3.5.1.19
   H2O + Nicotinamide → Nicotinate + Ammonium  (cytosol)
   Genes: NP_149194.1 or NP_350053.1

68. NAD synthase (nh3), EC 6.3.1.5
   ATP + Deamino-NAD+ + Ammonium → AMP + H+ + Nicotinamide adenine dinucleotide + Diphosphate  (cytosol)
   Genes: NP_347686.1 or NP_348291.1

69. 4-Hydroxy-L-threonine kinase, EC 2.7.1
   4-Hydroxy-L-threonine + ATP → ADP + H+ + O-Phospho-4-hydroxy-L-threonine  (cytosol)

70. 4-Hydroxy-L-threonine synthase, EC 4.2.3.1
   H2O + O-Phospho-4-hydroxy-L-threonine → 4-Hydroxy-L-threonine + Phosphate  (cytosol)
   Genes: NP_347635.1

71. Biotin synthase
   [2Fe-2S] iron-sulfur cluster + S-Adenosyl-L-methionine + Dethiobiotin → [2Fe-1S] desulfurated iron-sulfur cluster + Biotin + 5'-Deoxyadenosine + H+ + L-Methionine  (cytosol)
   Genes: NP_346852.1

72. ISC [2Fe-2S] regeneration
   [2Fe-1S] desulfurated iron-sulfur cluster + IscS with bound sulfur + IscU scaffold protein → 4 H+ + IscS sulfur acceptor protein + IscU with bound [2Fe-2S] cluster  (cytosol)
   Genes: NP_348851.1 and NP_349886.1

73. ISC Cysteine desulfuration
   L-Cysteine + IscS sulfur acceptor protein → L-Alanine + IscS with bound sulfur  (cytosol)
   Genes: NP_348851.1

74. ISC [2Fe-2S] Transfer
   4 H+ + IscU with bound [2Fe-2S] cluster → [2Fe-2S] iron-sulfur cluster + IscU scaffold protein  (cytosol)
   Genes: NP_348851.1 and NP_349886.1

75. Iron-sulfur cluster damage (peroxide, spontaneous)
   2 [4Fe-4S] iron-sulfur cluster + 2 H+ + Hydrogen peroxide → 2 [3Fe-4S] damaged iron-sulfur cluster + 2 Fe3+ + 2 H2O  (cytosol)
   Genes: none (spontaneous)

76. Iron-sulfur cluster repair
   [3Fe-4S] damaged iron-sulfur cluster + Fe2+ → [4Fe-4S] iron-sulfur cluster  (cytosol)
   Genes: NP_346717.1

77. Glutamate-1-semialdehyde aminotransferase, EC 5.4.3.8
   L-Glutamate 1-semialdehyde ⇌ 5-Amino-4-oxopentanoate  (cytosol)
   Genes: NP_346744.1

78. Porphobilinogen synthase, EC 4.2.1.24
   2 5-Amino-4-oxopentanoate → H+ + 2 H2O + Porphobilinogen  (cytosol)
   Genes: NP_346745.1

79. Hydroxymethylbilane synthase, EC 4.3.1.8
   H2O + 4 Porphobilinogen → Hydroxymethylbilane + 4 Ammonium  (cytosol)
   Genes: NP_346742.1

80. Uroporphyrinogen-III synthase, EC 4.2.1.75
   Hydroxymethylbilane → H2O + Uroporphyrinogen III  (cytosol)
   Genes: NP_346743.1

81. Uroporphyrinogen methyltransferase, EC 2.1.1.107
   2 S-Adenosyl-L-methionine + Uroporphyrinogen III → 2 S-Adenosyl-L-homocysteine + Dihydrosirohydrochlorin + H+  (cytosol)
   Genes: NP_346743.1

82. Sirohydrochlorin dehydrogenase (NAD), EC 1.3.1.76
   Dihydrosirohydrochlorin + Nicotinamide adenine dinucleotide → H+ + Nicotinamide adenine dinucleotide - reduced + Sirohydrochlorin  (cytosol)
   Genes: NP_346741.1

83. Sirohydrochlorin ferrochelatase, EC 4.99.1.4
   Fe2+ + Sirohydrochlorin → 3 H+ + Siroheme  (cytosol)
   Genes: NP_346741.1

84. Glutamyl-tRNA reductase, EC 1.2.1.70
   L-Glutamyl-tRNA(Glu) + H+ + Nicotinamide adenine dinucleotide phosphate - reduced → L-Glutamate 1-semialdehyde + Nicotinamide adenine dinucleotide phosphate + TRNA (Glu)  (cytosol)
   Genes: NP_346740.1

85. Glutamyl-tRNA synthetase, EC 6.1.1.24
   ATP + L-Glutamate + TRNA (Glu) → AMP + L-Glutamyl-tRNA(Glu) + Diphosphate  (cytosol)
   Genes: NP_347626.1